Phenylalanine metabolism in Lactiplantibacillus plantarum
Subsystem of Lactobacillus plantarum strain RI-048 (Tjmoutinho/Lactobacillus), a genome-scale metabolic model of Lactiplantibacillus plantarum. It holds 3 reactions and 4 genes.
The model file names no subsystems; reactions are grouped by the subsystem or pathway that their identifiers have in BiGG, VMH, KEGG or MetaCyc, so a group may be only a fragment of its pathway.

- H2O + H+ + 2-Phenylacetamide ⇌ NH3 + PACT in the cytosol. 2-phenylacetamide amidohydrolase (EC 3.5.1.4), encoded by 1590_._358_._peg_._14.
- NAD + CoA + Acetaldehyde ⇌ NADH + Acetyl-CoA + H+ in the cytosol. acetaldehyde:NAD+ oxidoreductase (CoA-acetylating) (EC 1.2.1.10), encoded by 1590_._358_._peg_._1599 or 1590_._358_._peg_._2204.
- 2-Oxoglutarate + L-Phenylalanine ⇌ L-Glutamate + Phenylpyruvate in the cytosol. L-Phenylalanine:2-oxoglutarate aminotransferase (EC 2.6.1.1, 2.6.1.5, 2.6.1.57), encoded by 1590_._358_._peg_._1931.